filtered-Reactions.tbl (DriesClose/Validation-PaRMMoSaHN): limonene degradation IV (anaerobic)
Organism: an organism or community that the file does not name
25 reactions and 2 genes.

reaction | equation | compartment | EC | gene rule | PMID
2,5-dioxopentanoate:NADP+ 5-oxidoreductase | H2O + NADP + 2,5-Dioxopentanoate <-> 2 H+ + 2-Oxoglutarate + NADPH | cytosol | 1.2.1.3, 1.1.1.70 | KMAKEL_18435 or KMAKEL_18440 | -
Acetaldehyde:NAD+ oxidoreductase | H2O + NAD + Acetaldehyde -> 2 H+ + NADH + Acetate | cytosol | 1.2.1.3, 1.1.1.70 | KMAKEL_18435 or KMAKEL_18440 | -
3-aminopropanal:NAD+ oxidoreductase | 2 H+ + NADH + beta-Alanine <-> H2O + NAD + 3-Aminopropanal | cytosol | 1.2.1.3, 1.1.1.70 | KMAKEL_18435 or KMAKEL_18440 | -
D-Glyceraldehyde:NAD+ oxidoreductase | H2O + NAD + D-Glyceraldehyde -> 2 H+ + NADH + Glycerate | cytosol | 1.2.1.3, 1.1.1.70 | KMAKEL_18435 or KMAKEL_18440 | -
4-Aminobutyraldehyde:NAD+ oxidoreductase | H2O + NADP + 4-Aminobutanal -> 2 H+ + NADPH + GABA | cytosol | 1.2.1.3, 1.1.1.70 | KMAKEL_18435 or KMAKEL_18440 | -
4-aminobutanal:NAD+ 1-oxidoreductase | H2O + NAD + 4-Aminobutanal -> 2 H+ + NADH + GABA | cytosol | 1.2.1.3, 1.1.1.70 | KMAKEL_18435 or KMAKEL_18440 | -
Indole-3-acetaldehyde:NAD+ oxidoreductase | H2O + NAD + Indoleacetaldehyde <-> 2 H+ + NADH + Indoleacetate | cytosol | 1.2.1.3, 1.1.1.70 | KMAKEL_18435 or KMAKEL_18440 | -
2-Propyn-1-al:NAD+ oxidoreductase | H2O + NAD + 2-Propyn-1-al <-> 2 H+ + NADH + Propynoate | cytosol | 1.2.1.3, 1.1.1.70 | KMAKEL_18435 or KMAKEL_18440 | -
D-Glucuronolactone:NAD+ oxidoreductase | 2 H2O + NAD + Glucurone -> 3 H+ + NADH + D-Glucarate | cytosol | 1.2.1.3, 1.1.1.70 | KMAKEL_18435 or KMAKEL_18440 | -
4-Trimethylammoniobutanal:NAD+ 1-oxidoreductase | H2O + NAD + 4-Trimethylammoniobutanal <-> 2 H+ + NADH + gamma-butyrobetaine | cytosol | 1.2.1.3, 1.1.1.70 | KMAKEL_18435 or KMAKEL_18440 | -
3,4-Dihydroxyphenylacetaldehyde:NAD+ oxidoreductase | H2O + NAD + Protocatechuatealdehyde <-> 2 H+ + NADH + Homoprotocatechuate | cytosol | 1.2.1.3, 1.1.1.70 | KMAKEL_18435 or KMAKEL_18440 | -
(S)-Methylmalonate semialdehyde:NAD+ oxidoreductase | H2O + NAD + 3-Oxo-2-methylpropanoate <-> 2 H+ + NADH + Methylmalonate | cytosol | 1.2.1.3, 1.1.1.70 | KMAKEL_18435 or KMAKEL_18440 | -
Imidazole acetaldehyde:NAD+ oxidoreductase | H2O + NAD + Imidazole acetaldehyde <-> 2 H+ + NADH + 4-Imidazoleacetate | cytosol | 1.2.1.3, 1.1.1.70 | KMAKEL_18435 or KMAKEL_18440 | -
3alpha,7alpha-Dihydroxy-5beta-cholestan-26-al:NAD+ oxidoreductase | H2O + NAD + 3alpha,7alpha-Dihydroxy-5beta-cholestan-26-al <-> 2 H+ + NADH + 3alpha,7alpha-Dihydroxy-5beta-cholestanate | cytosol | 1.2.1.3, 1.1.1.70 | KMAKEL_18435 or KMAKEL_18440 | -
3,4-Dihydroxymandelaldehyde:NAD+ oxidoreductase | H2O + NAD + 3,4-Dihydroxymandelaldehyde <-> 2 H+ + NADH + Dihydroxymandelic acid | cytosol | 1.2.1.3, 1.1.1.70 | KMAKEL_18435 or KMAKEL_18440 | -
3-Methoxy-4-hydroxyphenylglycolaldehyde:NAD+ oxidoreductase | H2O + NAD + 3-Methoxy-4-hydroxyphenylglycolaldehyde <-> 2 H+ + NADH + Vanillylmandelic acid | cytosol | 1.2.1.3, 1.1.1.70 | KMAKEL_18435 or KMAKEL_18440 | -
5-Hydroxyindoleacetaldehyde:NAD+ oxidoreductase | H2O + NAD + 5-Hydroxyindoleacetaldehyde <-> 2 H+ + NADH + 5-Hydroxyindoleacetate | cytosol | 1.2.1.3, 1.1.1.70 | KMAKEL_18435 or KMAKEL_18440 | -
N4-Acetylaminobutanal:NAD+ oxidoreductase | H2O + NAD + N4-Acetylaminobutanal <-> 2 H+ + NADH + 4-Acetamidobutanoate | cytosol | 1.2.1.3, 1.1.1.70 | KMAKEL_18435 or KMAKEL_18440 | -
Chloroacetaldehyde:NAD+ oxidoreductase | H2O + NAD + 2-Chloroethanal <-> 2 H+ + NADH + Chloroacetic acid | cytosol | 1.2.1.3, 1.1.1.70 | KMAKEL_18435 or KMAKEL_18440 | -
Aldehyde:NAD+ oxidoreductase | H2O + NAD + Perillaldehyde <-> 2 H+ + NADH + Perillic acid | cytosol | 1.2.1.3, 1.1.1.70 | KMAKEL_18435 or KMAKEL_18440 | -
1-octanal dehydrogenase (NAD+) | H2O + NAD + octanal <-> 2 H+ + NADH + octanoate | cytosol | 1.2.1.3, 1.1.1.70 | KMAKEL_18435 or KMAKEL_18440 | -
fatty aldehyde dehydrogenase | H2O + NAD + 1-Octanal <-> 2 H+ + NADH + octanoate | cytosol | 1.2.1.3, 1.1.1.70 | KMAKEL_18435 or KMAKEL_18440 | -
aldehyde dehydrogenase, putative / antiquitin, putative | H2O + NADP + Acetaldehyde -> 2 H+ + NADPH + Acetate | cytosol | 1.2.1.3, 1.1.1.70 | KMAKEL_18435 or KMAKEL_18440 | -
3-Butyn-1-al:NAD+ oxidoreductase | H2O + NAD + 3-Butyn-1-al <-> 2 H+ + NADH + 3-Butynoate | cytosol | 1.2.1.3, 1.1.1.70 | KMAKEL_18435 or KMAKEL_18440 | -
ALDEHYDE DEHYDROGENASE | H2O + NAD + 2-Oxopropanal -> Pyruvate + 2 H+ + NADH | cytosol | 1.2.1.3, 1.1.1.70 | KMAKEL_18435 or KMAKEL_18440 | -